One subsystem of Model Exported from COBRA Toolbox (emilpaulitz/PCM), a genome-scale metabolic model of Arabidopsis thaliana: 7 reactions and 8 genes.

1. galactosylglycerol galactohydrolase, EC 3.2.1.22
   H2O, water + 3-beta-D-Galactosyl-sn-glycerol -> Glycerol + D-Galactose  (chloroplast)
   Note: Evidence and GPR from Uniprot or BRENDA

2. D-galactose 1-epimerase;, EC 5.1.3.3
   D-Galactose <-> alpha-D-Galactose  (chloroplast)
   Genes: unknown gene
   Note: Unclear enzyme, but required to connect metabolism

3. ATP:alpha-D-galactose 1-phosphotransferase, EC 2.7.1.6
   Adenosine 5-triphosphate + H+, proton + alpha-D-Galactose <-> Adenosine 5-diphosphate + alpha-D-Galactose 1-phosphate  (chloroplast)
   Genes: Potri.008G102800 or Potri.010G148100
   Note: Evidence and GPR from Uniprot or BRENDA

4. UDP-glucose:alpha-D-galactose-1-phosphate uridylyltransferase, EC 2.7.7.12
   UDP-Glucose + alpha-D-Galactose 1-phosphate <-> UDP-alpha-D-galactose + 2 H+, proton + Glucose 1-phosphate  (chloroplast)
   Note: Evidence and GPR from Uniprot or BRENDA

5. UTP:alpha-D-galactose-1-phosphate uridylyltransferase, EC 2.7.7.10, 2.7.7.64
   Uridine triphosphate + alpha-D-Galactose 1-phosphate <-> Diphosphate, Pyrophosphate + UDP-alpha-D-galactose + H+, proton  (chloroplast)
   Genes: Potri.002G077400 or Potri.005G183200 or Potri.019G034400 or Potri.006G233200
   Note: Evidence and GPR from Uniprot or BRENDA

6. alpha-D-Glucose 1-phosphate 1,6-phosphomutase, EC 5.4.2.2
   2 H+, proton + Glucose 1-phosphate <-> alpha-D-Glucose 6-phosphate  (chloroplast)
   Genes: EPI10_026529 or lcl_SMMG02000009.1_prot_KAA3459805.1_164

7. sucrose glucohydrolase, EC 3.2.1.10, 3.2.1.20, 3.2.1.26, 3.2.1.48
   H2O, water + Sucrose -> Glucose + D-Fructose  (chloroplast)
   Note: Evidence and GPR from Uniprot or BRENDA

Subsystem: Galactose metabolism